One subsystem of RehMBEL1391 (m-jahn/genome-scale-models), a genome-scale metabolic model of Cupriavidus necator H16: 31 reactions and 58 genes.

1. L-allo-threonine aldolase, EC 4.1.2.5
   L-Allo-threonine -> Glycine + Acetaldehyde  (cytosol)
   Genes: H16_A2762

2. glycine C-acetyltransferase, EC 2.3.1.29
   Glycine + Acetyl-CoA <-> Coenzyme A + L-2-Amino-3-oxobutanoate  (cytosol)
   Genes: H16_B0819

3. L-2-amino-3-oxobutanoate decarboxylation (spontaneous)
   L-2-Amino-3-oxobutanoate + H+ -> Aminoacetone + CO2  (cytosol)
   Genes: unknown gene

4. monoamine oxidase, EC 1.4.3.4
   Oxygen + H2O + Aminoacetone -> Methylglyoxal + Ammonium + H2O2  (cytosol)
   Genes: H16_A0831

5. aldose reductase (methylglyoxal), EC 1.1.1.-
   Methylglyoxal + H+ + Nicotinamide adenine dinucleotide phosphate -reduced -> Acetol + Nicotinamide adenine dinucleotide phosphate  (cytosol)
   Genes: H16_B0663 or H16_B0572 or H16_A1828 or H16_A1256 or H16_A0679 or H16_B2561 or H16_A0893 or H16_B0034 or H16_A2586 or H16_B1417 or H16_B0831 or H16_A2460

6. glycine dehydrogenase, EC 1.4.4.2
   Lipoylprotein + Glycine -> S-Aminomethyldihydrolipoylprotein + CO2  (cytosol)
   Genes: H16_A3621

7. aminomethyltransfer ase, EC 2.1.2.10
   5,6,7,8-Tetrahydrofolate + S-Aminomethyldihydrolipoylprotein + H+ -> 5,10-Methylenetetrahydrofolate + Dihydrolipoylprotein + Ammonium  (cytosol)
   Genes: H16_A3619

8. dihydrolipoamide dehydrogenase, EC 1.8.1.4
   Nicotinamide adenine dinucleotide + Dihydrolipoylprotein -> Lipoylprotein + Nicotinamide adenine dinucleotide -reduced + H+  (cytosol)
   Genes: H16_A3724 or H16_A2323 or H16_A1377 or H16_B1098

9. glycine hydroxymethyltransferase, EC 2.1.2.1
   5,6,7,8-Tetrahydrofolate + L-Serine <-> 5,10-Methylenetetrahydrofolate + H2O + Glycine  (cytosol)
   Genes: H16_A2834

10. choline dehydrogenase, EC 1.1.99.1
   Choline + FAD + H+ -> FADH2 + Betaine aldehyde  (cytosol)
   Genes: H16_A1655 or H16_A3737 or H16_A3663 or H16_B2131 or H16_A0233

11. choline dehydrogenase, EC 1.1.99.1
   H2O + Betaine aldehyde + FAD -> Glycine betaine + FADH2  (cytosol)
   Genes: H16_A1655 or H16_A3737 or H16_A3663 or H16_B2131 or H16_A0233

12. betaine-homocysteine S-methyltransferase, EC 2.1.1.5
   Glycine betaine + L-Homocysteine -> L-Methionine + N,N-Dimethylglycine  (cytosol)
   Genes: H16_A0150

13. betaine-aldehyde dehydrogenase, EC 1.2.1.8
   H2O + Nicotinamide adenine dinucleotide phosphate + Betaine aldehyde -> Glycine betaine + Nicotinamide adenine dinucleotide phosphate -reduced + 2 H+  (cytosol)
   Genes: H16_B2130

14. betaine-aldehyde dehydrogenase, EC 1.2.1.8
   Betaine aldehyde + Nicotinamide adenine dinucleotide + H2O -> Nicotinamide adenine dinucleotide -reduced + Glycine betaine + 2 H+  (cytosol)
   Genes: H16_B2130

15. aspartate kinase, EC 2.7.2.4
   L-Aspartate + ATP <-> ADP + 4-Phospho-L-aspartate  (cytosol)
   Genes: H16_A1225

16. aspartatesemialdehyde dehydrogenase, EC 1.2.1.11
   Phosphate + Nicotinamide adenine dinucleotide phosphate + L-Aspartate 4-semialdehyde <-> Nicotinamide adenine dinucleotide phosphate -reduced + H+ + 4-Phospho-L-aspartate  (cytosol)
   Genes: H16_A2618

17. homoserine dehydrogenase (NADPH), EC 1.1.1.3
   L-Homoserine + Nicotinamide adenine dinucleotide phosphate <-> H+ + L-Aspartate 4-semialdehyde + Nicotinamide adenine dinucleotide phosphate -reduced  (cytosol)
   Genes: H16_A2266

18. diaminobutyrate-2-oxoglutarate transaminase, EC 2.6.1.76
   L-Aspartate 4-semialdehyde + L-Glutamate -> L-2,4-Diaminobutanoate + 2-Oxoglutarate  (cytosol)
   Genes: H16_B1692

19. homoserine kinase, EC 2.7.1.39
   L-Homoserine + ATP -> O-Phospho-L-homoserine + ADP + H+  (cytosol)
   Genes: H16_A3212 or H16_A3222 or H16_A2744 or H16_A3213

20. threonine synthase, EC 4.2.3.1
   O-Phospho-L-homoserine + H2O -> Phosphate + L-Threonine  (cytosol)
   Genes: H16_A2265 or H16_B0301

21. threonine dehydratase, EC 4.3.1.19
   L-Threonine -> Ammonium + 2-Oxobutanoate  (cytosol)
   Genes: H16_B0554 or H16_A0427

22. threonine aldolase, EC 4.1.2.5
   L-Threonine -> Acetaldehyde + Glycine  (cytosol)
   Genes: H16_A2762

23. L-threonine dehydrogenase, EC 1.1.1.103
   Nicotinamide adenine dinucleotide + L-Threonine -> H+ + Nicotinamide adenine dinucleotide -reduced + L-2-Amino-3-oxobutanoate  (cytosol)
   Genes: H16_A1934

24. D-3-phosphoglycerate dehydrogenase, EC 1.1.1.95
   3-Phospho-D-glycerate + Nicotinamide adenine dinucleotide -> 3-Phosphohydroxypyruvate + H+ + Nicotinamide adenine dinucleotide -reduced  (cytosol)
   Genes: H16_B0824 or H16_B0347 or H16_B1819 or H16_A0185 or H16_A3712 or H16_B0466 or H16_B0841

25. phosphoserine transaminase, EC 2.6.1.52
   L-Glutamate + 3-Phosphohydroxypyruvate -> O-Phospho-L-serine + 2-Oxoglutarate  (cytosol)
   Genes: H16_A0791

26. phosphoserine phosphatase (Lserine), EC 3.1.3.3
   H2O + O-Phospho-L-serine -> Phosphate + L-Serine  (cytosol)
   Genes: H16_A3080 or H16_A1452 or H16_B1164

27. L-serine dehydratase, EC 4.3.1.19
   L-Serine -> Pyruvate + Ammonium  (cytosol)
   Genes: H16_B0554 or H16_A0427

28. L-serine deaminase, EC 4.3.1.17
   L-Serine -> Ammonium + Pyruvate  (cytosol)
   Genes: H16_A3622

29. Hydroxypyruvate reductase (NADPH), EC 1.1.1.81
   Nicotinamide adenine dinucleotide phosphate -reduced + Hydroxypyruvate + H+ -> Nicotinamide adenine dinucleotide phosphate + (R)-Glycerate  (cytosol)
   Genes: H16_A3601 or H16_A2132

30. glycerate kinase, EC 2.7.1.31
   (R)-Glycerate + ATP -> H+ + D-Glycerate 2-phosphate + ADP  (cytosol)
   Genes: H16_B0612

31. Hydroxypyruvate reductase (NADH), EC 1.1.1.29
   Nicotinamide adenine dinucleotide -reduced + H+ + Hydroxypyruvate -> (R)-Glycerate + Nicotinamide adenine dinucleotide  (cytosol)
   Genes: H16_B0611

Genes: H16_B0554, H16_A0427, H16_A2762, H16_A3724, H16_A2323, H16_A1377, H16_B1098, H16_A1934, H16_B0819, H16_A2618, H16_A1655, H16_A3737, H16_A3663, H16_B2131, H16_A0233, H16_B1692, H16_A0831, H16_B2130, H16_A1225, H16_A2266, H16_B0612, H16_A3212, H16_A3222, H16_A2744, H16_A3213, H16_A3619, H16_A2265, H16_B0301, H16_B0663, H16_B0572, H16_A1828, H16_A1256, H16_A0679, H16_B2561, H16_A0893, H16_B0034, H16_A2586, H16_B1417, H16_B0831, H16_A2460, H16_A3622, H16_A0150, H16_B0824, H16_B0347, H16_B1819, H16_A0185, H16_A3712, H16_B0466, H16_B0841, H16_A3601, H16_A2132, H16_A3621, H16_B0611, H16_A3080, H16_A1452, H16_B1164, H16_A0791, H16_A2834

Subsystem: Glycine, Serine and threonine Metabolism